Organism: Homo sapiens
Category: Metabolic

## Summary
A triglyceride (TG, triacylglycerol, TAG, or triacylglyceride) is an ester derived from glycerol and three fatty acids. Triglycerides are the main constituents of body fat in humans and other animals, as well as vegetable fat. They are also present in the blood to enable the bidirectional transference of adipose fat and blood glucose from the liver, and are a major component of human skin oils. (Wikipedia) De novo biosynthesis of triglycerides is also known as the phosphatidic acid pathway, and it is mainly associated with the liver and adipose tissue. All membrane-localized enzymes are coloured dark green in the image. First, dihydroxyacetone phosphate (or glycerone phosphate) from glycolysis is used by the cytosolic enzyme glycerol-3-phosphate dehydrogenase [NAD(+)] to synthesize sn-glycerol 3-phosphate. Second, the mitochondrial outer membrane enzyme glycerol-3-phosphate acyltransferase esterifies an acyl-group to the sn-1 position of sn-glycerol 3-phosphate to form 1-acyl-sn-glycerol 3-phosphate (lysophosphatidic acid or LPA). The next three steps are localized to the endoplasmic reticulum membrane. The enzyme 1-acyl-sn-glycerol-3-phosphate acyltransferase converts LPA into phosphatidic acid (1,2-diacyl-sn-glycerol 3-phosphate) by esterifying an acyl-group to the sn-2 position of the glycerol backbone. Next, magnesium-dependent phosphatidate phosphatase catalyzes the conversion of phosphatidic acid into diacylglycerol. Last, the enzyme diacylglycerol O-acyltransferase synthesizes triacylglycerol from diacylglycerol and a fatty acyl-CoA.

## Reactions and transport
1. NADH + Dihydroxyacetone phosphate + Hydrogen Ion => NAD + Glycerol 3-phosphate; enzyme: Glycerol-3-phosphate dehydrogenase [NAD(+)], cytoplasmic (GPD1)
2. Gondoyl-CoA + Glycerol 3-phosphate => Coenzyme A + LPA(20:1(11Z)/0:0); enzyme: Glycerol-3-phosphate acyltransferase 1, mitochondrial (GPAM)
3. LPA(20:1(11Z)/0:0) + Stearidonoyl-CoA => Coenzyme A + PA(20:1(11Z)/18:4(6Z,9Z,12Z,15Z)); enzyme: 1-acyl-sn-glycerol-3-phosphate acyltransferase alpha (AGPAT1)
4. Water + PA(20:1(11Z)/18:4(6Z,9Z,12Z,15Z)) => DG(20:1(11Z)/18:4(6Z,9Z,12Z,15Z)/0:0) + Phosphate; enzyme: Phosphatidate phosphatase LPIN1 (LPIN1)
5. Nervonoyl-CoA + DG(20:1(11Z)/18:4(6Z,9Z,12Z,15Z)/0:0) => Coenzyme A + TG(20:1(11Z)/18:4(6Z,9Z,12Z,15Z)/24:1(15Z)); enzyme: Diacylglycerol O-acyltransferase 1 (DGAT1)

## Linked pathways
Glycolysis via Dihydroxyacetone phosphate

## Proteins
Glycerol-3-phosphate acyltransferase 1, mitochondrial (GPAM, Q9HCL2); Glycerol-3-phosphate dehydrogenase [NAD(+)], cytoplasmic (GPD1, P21695); 1-acyl-sn-glycerol-3-phosphate acyltransferase alpha (AGPAT1, Q99943); Diacylglycerol O-acyltransferase 1 (DGAT1, O75907); Phosphatidate phosphatase LPIN1 (LPIN1, Q14693)

## Metabolites
Coenzyme A; DG(20:1(11Z)/18:4(6Z,9Z,12Z,15Z)/0:0); Dihydroxyacetone phosphate; Glycerol 3-phosphate; Gondoyl-CoA; Hydrogen Ion; LPA(20:1(11Z)/0:0); NAD; NADH; Nervonoyl-CoA; PA(20:1(11Z)/18:4(6Z,9Z,12Z,15Z)); Phosphate; Stearidonoyl-CoA; TG(20:1(11Z)/18:4(6Z,9Z,12Z,15Z)/24:1(15Z)); Water

## References
PMID 18238778, PMID 21873652, PMID 16214399, PMID 8944226, PMID 24549054, PMID 7772607, PMID 14702039, PMID 17974005

Pathway: De Novo Triacylglycerol Biosynthesis TG(20:1(11Z)/18:4(6Z,9Z,12Z,15Z)/24:1(15Z)) (SMP0022917, PW023792)